Valine, leucine, and isoleucine metabolism in an organism or community that the file does not name
Subsystem of SRR9206303.asm1 (Gibbons-Lab/2021_microbiome_course_data), a genome-scale metabolic model of an organism or community that the file does not name. It holds 20 reactions and 15 genes.
The model file names no subsystems; reactions are grouped by the subsystem or pathway that their identifiers have in BiGG, VMH, KEGG or MetaCyc, so a group may be only a fragment of its pathway.

reaction | equation | compartment | EC | gene rule | PMID
Dihydroxy-acid dehydratase (2,3-dihydroxy-3-methylbutanoate) | (R)-2,3-Dihydroxy-3-methylbutanoate -> 3-Methyl-2-oxobutanoate + H2O | cytosol | 4.2.1.9 | k141_83_31 | -
2-isopropylmalate synthase | 3-Methyl-2-oxobutanoate + Acetyl-CoA + H2O -> 3-Carboxy-3-hydroxy-4-methylpentanoate + CoA + H+ | cytosol | 2.3.3.13 | k141_83_35 or k141_83_38 | -
2-isopropylmalate hydratase | 2-Isopropylmaleate + H2O <-> 3-Carboxy-3-hydroxy-4-methylpentanoate | cytosol | 4.2.1.33 | k141_83_36 or k141_83_37 or (k141_83_36 and k141_83_37) | -
Valine transaminase | 2-Oxoglutarate + L-Valine <-> 3-Methyl-2-oxobutanoate + L-Glutamate | cytosol | 2.6.1.42, 2.6.1.6 | k141_5_31 or k141_62_52 | -
Valine-pyruvate aminotransferase | 3-Methyl-2-oxobutanoate + L-Alanine <-> Pyruvate + L-Valine | cytosol | 2.6.1.66 | k141_79_20 | -
2-aceto-2-hydroxybutanoate synthase | 2-Oxobutanoate + H+ + Pyruvate -> (S)-2-Aceto-2-hydroxybutanoate + CO2 | cytosol | 2.2.1.6 | k141_83_30 | -
Ketol-acid reductoisomerase (2-Acetolactate) | (S)-2-Aceto-2-hydroxybutanoate + H+ + NADPH <-> (R)-2,3-Dihydroxy-3-methylpentanoate + NADP+ | cytosol | 1.1.1.86 | k141_83_28 | -
Dihydroxy-acid dehydratase (2,3-dihydroxy-3-methylpentanoate) | (R)-2,3-Dihydroxy-3-methylpentanoate -> (S)-3-Methyl-2-oxopentanoate + H2O | cytosol | 4.2.1.9 | k141_83_31 | -
Isoleucine transaminase | 2-Oxoglutarate + L-Isoleucine <-> (S)-3-Methyl-2-oxopentanoate + L-Glutamate | cytosol | 2.6.1.42 | k141_62_52 | -
Leucine transaminase | 2-Oxoglutarate + L-Leucine <-> 4-Methyl-2-oxopentanoate + L-Glutamate | cytosol | 2.6.1.42, 2.6.1.6, 2.6.1.67 | k141_62_52 | -
Acetolactate synthase | H+ + 2 Pyruvate -> (S)-2-Acetolactate + CO2 | cytosol | 2.2.1.6 | k141_83_30 | -
Ketol-acid reductoisomerase (2,3-dihydroxy-3-methylbutanoate) | (R)-2,3-Dihydroxy-3-methylbutanoate + NADP+ <-> (S)-2-Acetolactate + H+ + NADPH | cytosol | 1.1.1.383, 1.1.1.86 | k141_83_28 | -
IBHH | 2 methylbutyraldehyde + NADH <-> H+ + Isobutanol + NAD+ | cytosol | - | k141_10_62 or k141_35_87 | -
3-isopropylmalate dehydrogenase | 3-Carboxy-2-hydroxy-4-methylpentanoate + NAD+ -> 3-Carboxy-4-methyl-2-oxopentanoate + H+ + NADH | cytosol | 1.1.1.85 | k141_83_34 | -
2-Oxo-4-methyl-3-carboxypentanoate decarboxylation | 3-Carboxy-4-methyl-2-oxopentanoate + H+ -> 4-Methyl-2-oxopentanoate + CO2 | cytosol | 1.1.1.85 | k141_62_52 or k141_83_34 (can also be spontaneous) | -
3-isopropylmalate dehydratase | 3-Carboxy-2-hydroxy-4-methylpentanoate <-> 2-Isopropylmaleate + H2O | cytosol | 4.2.1.33 | k141_83_36 or k141_83_37 or (k141_83_36 and k141_83_37) | -
MB2CFO | FAD + 2-methylbutanoyl-CoA -> Trans-2-Methylbut-2-enoyl-CoA + FADH2 + 4 H+ | cytosol | - | k141_66_115 | -
Methylmalonate semialdehyde dehydrogenase | 2-Methyl-3-oxopropanoate + CoA + NAD+ -> CO2 + NADH + Propanoyl-CoA | cytosol | 1.2.1.27 | - | -
L-threonine deaminase | L-Threonine -> 2-Oxobutanoate + Ammonium | cytosol | 4.3.1.19 | k141_79_22 or k141_83_30 | -
Isoleucine biosynthesi step i | 2-Oxobutanoate + Hydroxy ethyl Thiamin diphosphate -> (S)-2-Aceto-2-hydroxybutanoate + Thiamine diphosphate | cytosol | - | k141_83_30 | -